Organism: Escherichia coli O157:H7
Category: Metabolite Pathway / Metabolic
Propagated by homology from SMP0641508

Description
Phospholipids are membrane components in E. coli. The major phospholipids of E. coli are phosphatidylethanolamine, phosphatidylglycerol, and cardiolipin. All phospholipids contain sn-glycerol-3-phosphate esterified with fatty acids at the sn-1 and sn-2 positions. The reaction starts from a glycerone phosphate (dihydroxyacetone phosphate) produced in glycolysis. The glycerone phosphate is transformed into an sn-glycerol 3-phosphate (glycerol 3 phosphate) by NADPH-driven glycerol-3-phosphate dehydrogenase. sn-Glycerol 3-phosphate is transformed to a 1-acyl-sn-glycerol 3-phosphate (lysophosphatidic acid). This can be achieved by an sn-glycerol-3-phosphate acyltransferase that interacts either with a long-chain acyl-CoA or with an acyl-[acp]. The 1-acyl-sn-glycerol 3-phosphate is transformed into a 1,2-diacyl-sn-glycerol 3-phosphate (phosphatidic acid) through a 1-acylglycerol-3-phosphate O-acyltransferase. This compound is then converted into a CPD-diacylglycerol through a CTP phosphatidate cytididyltransferase. CPD-diacylglycerol can be transformed either into an L-1-phosphatidylserine or an L-1-phosphatidylglycerol-phosphate through a phosphatidylserine synthase or a phosphatidylglycerophosphate synthase, respectively. The L-1-phosphatidylserine transforms into L-1-phosphatidylethanolamine through a phosphatidylserine decarboxylase. On the other hand, L-1-phosphatidylglycerol-phosphate gets transformed into an L-1-phosphatidyl-glycerol through a phosphatidylglycerophosphatase. These 2 products combine to produce a cardiolipin and an ethanolamine. The L-1 phosphatidyl-glycerol can also interact with cardiolipin synthase resulting in a glycerol and a cardiolipin.

References
PMID 8041620, PMID 9278503, PMID 16738553, PMID 10074094, PMID 6251087, PMID 6997313, PMID 1557036, PMID 2995358, PMID 2002065, PMID 9205837, PMID 3042771, PMID 7610040, PMID 2846511, PMID 8940025, PMID 9097039, PMID 2846510, PMID 8905232

Pathway: Cardiolipin Biosynthesis CL(17:0cycw7/15:0cycw5/17:0cycw7/14:0) (SMP0676323)